A KEGG organism pathway
Organism: Borreliella valaisiana (Prokaryotes > Bacteria > Spirochaetota > Borreliella)
Projected from a reference pathway through KEGG orthologs, so not all of it need apply to this organism.

Reactions:
* 3-Oxohexanoyl-CoA <=> Butanoyl-CoA + Acetyl-CoA. Acetyl-CoA + Butanoyl-CoA <=> CoA + 3-Oxohexanoyl-CoA (R01177, EC 2.3.1.9). Catalysed by acetyl-CoA C-acetyltransferase: P613_00545.
* Acetoacetyl-CoA <=> Acetyl-CoA. 2 Acetyl-CoA <=> CoA + Acetoacetyl-CoA (R00238, EC 2.3.1.9). Catalysed by acetyl-CoA C-acetyltransferase: P613_00545.
* Hexadecanoic acid => Palmitoyl-CoA. ATP + Hexadecanoic acid + CoA <=> AMP + Palmitoyl-CoA + Diphosphate (R01280, EC 6.2.1.3). Catalysed by long-chain-fatty-acid---CoA ligase: P613_00685, P613_03005.

The pathway described above: Fatty acid metabolism - Borreliella valaisiana
KEGG pathway bvt01212
Class: Pathway map

Modules complete in this genome:
* beta-Oxidation, acyl-CoA synthesis (M00086)
